One subsystem of Gut microbiome atlas model msp_0391, a genome-scale metabolic model of Oscillibacter sp. CAG:155 (metagenomic species pangenome msp_0391): 5 reactions.
The model file names no subsystems; reactions are grouped by the subsystem or pathway that their identifiers have in BiGG, VMH, KEGG or MetaCyc, so a group may be only a fragment of its pathway.

1. ATP:D-fructose-6-phosphate 1-phosphotransferase, EC 2.7.1.11
   ATP + D-fructose-6-phosphate => ADP + D-fructose-1,6-bisphosphate  (cytosol)

2. D-Fructose-1,6-bisphosphate D-glyceraldehyde-3-phosphate-lyase, EC 4.1.2.13
   D-fructose-1,6-bisphosphate <=> Glycerone-phosphate + Glyceraldehyde3-phosphate  (cytosol)

3. Hydrogen:(acceptor) oxidoreductase, EC 1.12.98.1
   Coenzyme F420 + H2 => Reduced coenzyme F420  (cytosol)

4. rxn07849, EC 1.2.99.5
   H2O + Formylmethanofuran <=> Formate + Methanofuran  (cytosol)

5. Formate:NADP+ oxidoreductase, EC 1.2.1.43
   NADP + Formate => NADPH + CO2  (cytosol)

Subsystem: Methane metabolism